A KEGG organism pathway
Organism: Geobacter sulfurreducens KN400 (Prokaryotes > Bacteria > Thermodesulfobacteriota > Geobacter)
Derived from the reference map by orthology, which does not show that the pathway is active here.

## Genes
- KN400_1349: 3'-to-5' exonuclease, putative [K02342; EC 2.7.7.7]
- dnaE (KN400_1430): DNA polymerase III, alpha subunit [K02337; EC 2.7.7.7]
- dnaX (KN400_0070): DNA polymerase III, gamma and tau subunits [K02343; EC 2.7.7.7]
- holB (KN400_2176): DNA polymerase III, delta-prime subunit [K02341; EC 2.7.7.7]
- holA (KN400_2154): DNA polymerase III, delta subunit [K02340; EC 2.7.7.7]
- dnaN (KN400_0002): DNA polymerase III, beta subunit [K02338; EC 2.7.7.7]
- dnaB (KN400_0978): replicative DNA helicase [K02314; EC 5.6.2.3]
- dnaG (KN400_3029): DNA primase [K02316; EC 2.7.7.101]
- ssb-2 (KN400_3056): single-strand-binding protein [K03111]
- rnhA (KN400_2093): ribonuclease HI [K03469; EC 3.1.26.4]
- rnhB (KN400_0625): ribonuclease HII [K03470; EC 3.1.26.4]
- polA (KN400_0530): DNA polymerase I [K02335; EC 2.7.7.7]
- ligA (KN400_0871): DNA ligase, NAD-dependent [K01972; EC 6.5.1.2]

This pathway is DNA replication - Geobacter sulfurreducens KN400.
KEGG pathway gsk03030
Class: Genetic Information Processing > Replication and repair
